Organism: Escherichia coli O157:H7 str. TW14359
Category: Metabolite Pathway / Metabolic
Propagated by homology from SMP0002057

Description:
This pathway demonstrates the biosynthesis of tetrahydromonapterin in E.coli. However, it is still unclear about biological role of tetrahydromonapterin. GTP cyclohydrolase 1 generates formic acid and 7,8-dihydroneopterin 3'-triphosphate with cofactor GTP and water. 7,8-dihydroneopterin 3'-triphosphate is converted to dihydromonapterin-triphosphate by d-erythro-7,8-dihydroneopterin triphosphate epimerase (folX). Later, dihydromonapterin-triphosphate is hydroxylated to dihydromethysticin, and eventually form tetrahydromonapterin via dihydromonapterin reductase (folM) with cofactor NADPH.

References:
PMID 1665332, PMID 8304099, PMID 9278503, PMID 9006053, PMID 9182560, PMID 9205837, PMID 9097039, PMID 16738553

Pathway: Tetrahydromonapterin Biosynthesis (SMP0485888, PW508937)